Peptidoglycan biosynthesis in Synechocystis sp. PCC 6803
Subsystem of SynechocystisPCC6803 (AuReMe/aureme_docker), a genome-scale metabolic model of Synechocystis sp. PCC 6803. It holds 3 reactions and 3 genes.
The model file names no subsystems; reactions are grouped by the subsystem or pathway that their identifiers have in BiGG, VMH, KEGG or MetaCyc, so a group may be only a fragment of its pathway.

reaction | equation | compartment | EC | gene rule | PMID
R05627: R418 | di-trans,poly-cis-Undecaprenyl diphosphate_cyt + H2O_cyt => Orthophosphate_cyt + di-trans,poly-cis-Undecaprenyl phosphate_cyt | cytosol | - | sll0210 | -
R05630: R414 | di-trans,poly-cis-Undecaprenyl phosphate_cyt + UDP-N-acetylmuramoyl-L-alanyl-D-glutamyl-6-carboxy-L-lysyl-D-alanyl-D-alanine_cyt => UMP_cyt + Undecaprenyl-diphospho-N-acetylmuramoyl-L-alanyl-D-glutamyl-meso-2,6-diaminopimeloyl-D-alanyl-D-alanine_cyt | cytosol | - | sll0657 | -
R05032: R415 | UDP-N-acetyl-D-glucosamine_cyt + Undecaprenyl-diphospho-N-acetylmuramoyl-L-alanyl-D-glutamyl-meso-2,6-diaminopimeloyl-D-alanyl-D-alanine_cyt => UDP_cyt + Undecaprenyl-diphospho-N-acetylmuramoyl-(N-acetylglucosamine)-L-alanyl-D-glutamyl-meso-2,6-diaminopimeloyl-D-alanyl-D-alanine_cyt | cytosol | - | slr1656 | -